Path2Models BMID000000141437: Phenylpropanoid biosynthesis
Organism: Arcobacter butzleri ED-1
3 reactions and 1 gene.
The model assigns no subsystems; reactions are grouped by the KEGG pathway of their KEGG reaction, so a group may be only a fragment of its pathway. Arrows are two-way because the pipeline did not curate directions.

reaction | equation | compartment | EC | gene rule | PMID
MNXR15520_i: Donor:hydrogen-peroxide oxidoreductase | 4-hydroxycinnamyl alcohol ⇌ p-hydroxyphenyl lignin | intracellular | 1.11.1.21, 1.11.1.7 | ABED_1439 | -
MNXR15083_i: Donor:hydrogen-peroxide oxidoreductase | coniferol ⇌ guaiacyl lignin | intracellular | 1.11.1.21, 1.11.1.7 | ABED_1439 | -
MNXR35951_i: Donor:hydrogen-peroxide oxidoreductase | sinapyl alcohol ⇌ syringal lignin | intracellular | 1.11.1.21, 1.11.1.7 | ABED_1439 | -